One subsystem of AGORA2 Helicobacter pylori NQ1707, a genome-scale metabolic model of Helicobacter pylori NQ1707, version 2.01: 7 reactions and 12 genes.
Reactions are grouped by the subsystem they have in other AGORA2 strains.

- D-Glutamate ⇌ L-glutamate in the cytoplasm. glutamate racemase (EC 5.1.1.3), encoded by WP_000690376.1 or HPNQ1707_RS04230 or HPNQ1707_RS04145 or WP_000232368.1.
- ATP + L-glutamate + H+ ⇌ ADP + L-Glutamyl 1-phosphate in the cytoplasm. ATP:L-glutamate 1-phosphotransferase, encoded by HPNQ1707_RS03455 or WP_000880038.1.
- ATP + L-glutamate + Ammonium → ADP + L-glutamine + H+ + phosphate in the cytoplasm. Glutamine Synthetase (EC 6.3.1.2), encoded by HPNQ1707_RS04350.
- L-glutamate + H+ → 4-Aminobutanoate + CO2 in the cytoplasm. Glutamate Decarboxylase (EC 4.1.1.15), encoded by HPNQ1707_RS00570 or WP_001158593.1.
- L-glutamate + H2O + NADP+ ⇌ 2-Oxoglutarate + H+ + NADPH + Ammonium in the cytoplasm. glutamate dehydrogenase (NADP) (EC 1.4.1.4), encoded by HPNQ1707_RS00340.
- 1-Pyrroline-5-carboxylate + 2 H2O + NAD+ → L-glutamate + H+ + NADH in the cytoplasm. 1-pyrroline-5-carboxylate dehydrogenase (EC 1.5.1.12), encoded by WP_001169317.1 or HPNQ1707_RS05745.
- L-Glutamate 5-semialdehyde + H2O + NAD+ → L-glutamate + 2 H+ + NADH in the cytoplasm. 1-pyrroline-5-carboxylate dehydrogenase (EC 1.5.1.12), encoded by HPNQ1707_RS05745 or WP_001169317.1.

Genes: HPNQ1707_RS03455, WP_000880038.1, HPNQ1707_RS04350, HPNQ1707_RS00570, WP_001158593.1, HPNQ1707_RS00340, WP_000690376.1, HPNQ1707_RS04230, HPNQ1707_RS04145, WP_000232368.1, WP_001169317.1, HPNQ1707_RS05745

Subsystem: Glutamate metabolism